191610.3 (emmamglass/ProbioticsAndWomensHealth), a genome-scale metabolic model of Corynebacterium atypicum: subsystems with one or two reactions
The model file names no subsystems; reactions are grouped by the subsystem or pathway that their identifiers have in BiGG, VMH, KEGG or MetaCyc, so a group may be only a fragment of its pathway.
Gene identifiers with a prefix, such as cax:CATYP_07980, appear to be sequence matches in KEGG and can belong to other species.

- L-Ascorbate + Protein N-pros-phosphohistidine <-> L-Ascorbate 6-phosphate + Protein histidine in the cytosol. rxn07486 (EC 2.7.1.69), encoded by cax:CATYP_07980 or cax:CATYP_07975.
Subsystem: Ascorbate and aldarate metabolism

- O2 + SALC + NADH + 2 H+ -> Catechol + H2O + NAD + CO2 in the cytosol. Salicylate Nadh Oxygen Oxidoreductase 1 Hydroxylating Decarboxylating (EC 1.14.13.1), encoded by blas:BSY18_2684.
Subsystem: Dioxin degradation

- 1-Hydroxy-2-naphthoate + NADH + O2 + 2 H+ -> 1,2-Naphthalenediol + H2O + NAD + CO2 in the cytosol. 1-Hydroxy-2-Naphthoate,Nadh:Oxygen Oxidoreductase (2-Hydroxylating, Decarboxylating) (EC 1.14.13.1, 1.14.13.135), encoded by blas:BSY18_2684.
Subsystem: Polycyclic aromatic hydrocarbon degradation

- Molybdopterin + ATP <-> 5'-O-{[({[(5aR,8R,9aR)-2-amino-4-oxo-6-sulfanyl-7-sulfido-3,5,5a,8,9a,10-hexahydro-4H-pyrano[3,2-g]pteridin-8-yl]methoxy}phosphinato)oxy]phosphinato}adenosine + PPi in the cytosol. ATP:molybdopterin adenylyltransferase (EC 2.7.7.75), encoded by sat:SYN_02931 or tmai:FVE67_01510 or rpne:NCTC8284_03738.
- Molybdate + 5'-O-{[({[(5aR,8R,9aR)-2-amino-4-oxo-6-sulfanyl-7-sulfido-3,5,5a,8,9a,10-hexahydro-4H-pyrano[3,2-g]pteridin-8-yl]methoxy}phosphinato)oxy]phosphinato}adenosine + H+ <-> Mo-molybdopterin + H2O + AMP in the cytosol. Adenylyl-Molybdopterin:Molybdate Molybdate Transferase (Amp-Forming) (EC 2.10.1.1), encoded by cfk:CFRA_07050 or aai:AARI_04680 or iva:Isova_2221 or cax:CATYP_03350 or cax:CATYP_06545 or rpy:Y013_07395 or lxl:KDY119_02433.
Subsystem: molybdenum cofactor biosynthesis

- Selenide + O-Acetyl-L-serine <-> Selenocysteine + Acetate in the cytosol. O3-Acetyl-L-serine acetate-lyase (adding hydrogen sulfide) (EC 2.5.1.47), encoded by cax:CATYP_08675.
Subsystem: superpathway of seleno-compound metabolism

- 1,2-Ethanediol -> Ethylene oxide + H2O in the cytosol. ethylene oxide hydrolase (EC 3.3.2.10), encoded by tbh:Tbon_07320.
- Ethyne + H2O + ATP + H+ + Reducedferredoxin <-> Ethylene + ADP + Phosphate + Oxidizedferredoxin in the cytosol. Reduced Ferredoxin:Acetylene Oxidoreductase (Atp-Hydrolysing) (EC 1.18.6.1), encoded by dku:Desku_2205 or tsy:THSYN_08885.
Subsystem: Chloroalkane and chloroalkene degradation

- Acrylamide + H2O -> Acrylate + NH3 in the cytosol. Acrylamidase (EC 3.5.1.4), encoded by lagg:B0E33_10030 or vei:Veis_0353 or cfk:CFRA_11070 or mvq:MYVA_1393.
- 3-Vinylcatechol + O2 -> 2-Hydroxy-6-oxoocta-2,4,7-trienoate + H+ in the cytosol. rxn03704 (EC 1.13.11.2), encoded by cax:CATYP_02965.
Subsystem: Styrene degradation

- NAD + CoA + Pyruvate <-> NADH + CO2 + Acetyl-CoA in the cytosol. Pyruvate Dehydrogenase (EC 1.2.1.-, 1.2.1.M10, 1.2.4.1), encoded by cax:CATYP_01495 or lil:LA_2115 or dru:Desru_3401 or abae:CL176_03720 or cax:CATYP_07670.
Subsystem: pyruvate fermentation to acetate and lactate I

- NAD + CoA + 2-Oxoglutarate <-> NADH + CO2 + Succinyl-CoA in the cytosol. 2-Oxoglutarate dehydrogenase complex (EC 1.2.1.M9, 1.2.4.2, 1.8.1.4), encoded by cax:CATYP_01495 or cgl:NCgl1084 or lil:LA_2115 or cax:CATYP_07520 or dru:Desru_3401 or abae:CL176_03720.
Subsystem: superpathway of cytosolic glycolysis (plants), pyruvate dehydrogenase and TCA cycle

- NADP + Propionyl-CoA <-> Acrylyl-CoA + NADPH + H+ in the cytosol. Propanoyl-Coa:Nadp+ 2-Oxidoreductase, Nucleus (EC 1.3.1.-, 1.3.1.84), encoded by age:AA314_03269 or cax:CATYP_00480 or doe:DENOEST_2465.
Subsystem: Carbon fixation pathways in prokaryotes

- 3-Hydroxybutanoyl-CoA <-> H2O + Crotonyl-CoA in the cytosol. Atech2 (EC 4.2.1.119, 4.2.1.17, 4.2.1.55), encoded by dex:HWD60_13890.
Subsystem: unsaturated, even numbered fatty acid beta-oxidation

- N6,N6,O-Trimethylpuromycin-5'-phosphate + Acetyl-CoA -> N-Acetyl-N6,N6,O-tridemethylpuromycin-5'-phosphate + CoA + H+ in the cytosol. rxn03942 (EC 2.3.-.-), encoded by ag:AAA64928.
Subsystem: Puromycin biosynthesis

- Glu-tRNA(Gln) + H2O + ATP + L-Glutamine <-> Gln-tRNA(Gln) + ADP + Phosphate + L-Glutamate + H+ in the cytosol. Glu-Trna(Gln):L-Glutamine Amido-Ligase(Adp-Forming) (EC 6.3.5.7), encoded by cax:CATYP_06220 or cax:CATYP_06225 or cax:CATYP_06205.
- Asn-tRNA(Asn) + ADP + Phosphate + L-Glutamate + 2 H+ <-> Asp-tRNA(Asn) + H2O + ATP + L-Glutamine in the cytosol. Asp-tRNA(Asn):L-glutamine amido-ligase (ADP-forming) (EC 6.3.5.6), encoded by cax:CATYP_06220 or cax:CATYP_06225 or cax:CATYP_06205.
Subsystem: Aminoacyl-tRNA biosynthesis

- m-Cresol + NADPH + O2 + H+ -> 3-Methylcatechol + H2O + NADP in the cytosol. 3-Cresol,NADPH:oxogen oxidoreductase (2-hydroxylating) (EC 1.14.13.7), encoded by cted:CTEST_00855.
Subsystem: Toluene degradation

- L-Lysine + NADPH + O2 -> N6-Hydroxy-L-lysine + H2O + NADP in the cytosol. L-lysine 6-monooxygenase (NADPH) (EC 1.14.13.59), encoded by krh:KRH_10960 or chn:A605_02520.
- 5-Oxopentanoate + H2O + NAD <-> Glutarate + NADH + 2 H+ in the cytosol. glutarate-semialdehyde:NAD+ oxidoreductase (EC 1.2.1.20), encoded by cax:CATYP_07045 or cax:CATYP_02980 or cfk:CFRA_03485 or cax:CATYP_00230.
Subsystem: Lysine degradation

- Plasmenylethanolamine + H2O <-> Aminoethanol + 2-Acyl-1-(1-alkenyl)-sn-glycero-3-phosphate + H+ in the cytosol. R07385 (EC 3.1.4.4), encoded by jaj:EKL02_12380.
Subsystem: Ether lipid metabolism

- Aminofructose 6-phosphate + ribose-5-phosphate <-> Iminoerythrose 4-phosphate + Sedoheptulose7-phosphate in the cytosol. 1-deoxy-1-imino-D-erythrose 4-phosphate synthase (EC 2.2.1.1), encoded by cax:CATYP_05015.
Subsystem: Biosynthesis of ansamycins

- D-fructose-6-phosphate + Glyceraldehyde3-phosphate <-> D-Xylulose5-phosphate + D-Erythrose4-phosphate in the cytosol. Transketolase, Putative (EC 2.2.1.1), encoded by cax:CATYP_05015.
- Glycerone-phosphate + D-Erythrose4-phosphate <-> Sedoheptulose 1,7-bisphosphate in the cytosol. Sedoheptulose 1,7-Bisphosphate D-Glyceraldehyde-3-Phosphate-Lyase (EC 4.1.2.-, 4.1.2.13), encoded by cax:CATYP_09340.
Subsystem: Carbon fixation in photosynthetic organisms

- NAD + FMNH2 <-> NADH + FMN + H+ in the cytosol. FMNH2:NAD+ oxidoreductase (EC 1.5.1.-, 1.5.1.29, 1.5.1.39), encoded by tpty:NCTC11468_03464.
Subsystem: Butirosin and neomycin biosynthesis

- L-Alanine <-> D-Alanine in the cytosol. ALAR (EC 5.1.1.1), encoded by cax:CATYP_02330 or rrs:RoseRS_2559 or caz:CARG_08065.
- ATP + 2 D-Alanine -> ADP + Phosphate + H+ + Ala-Ala in the cytosol. ALAALAr (EC 6.3.2.4), encoded by cax:CATYP_05940.
Subsystem: D-Alanine metabolism

- (1S,2R,3R,4S,5S,6R)-2,3,4,5,6-pentahydroxycyclohexyl 2-{[N-acetyl-S-(hydroxymethyl)-L-cysteinyl]amino}-2-deoxy-alpha-D-glucopyranoside + NAD <-> S-Formylmycothiol + NADH + H+ in the cytosol. S-(Hydroxymethyl)Mycothiol:Nad+ Oxidoreductase (EC 1.1.1.306), encoded by bfa:Bfae_21860 or cax:CATYP_01440.
Subsystem: methanol oxidation to carbon dioxide

- 2,4-Diamino-6-nitrotoluene + Acetyl-CoA -> 4-Acetamido-2-amino-6-nitrotoluene + CoA in the cytosol. acetyl-CoA:2,4-diamino-6-nitrotoluene N-acetyltransferase (EC 2.3.1.5), encoded by psee:FRP1_09560.
Subsystem: Nitrotoluene degradation

- Aldophosphamide + GSH <-> 4-Glutathionyl cyclophosphamide + H2O in the cytosol. 4-Glutathionyl Cyclophosphamide Hydrolase (EC 2.5.1.18), encoded by plu:plu2594.
- Tamoxifen + NADPH + O2 <-> Tamoxifen N-oxide + H2O + NADP in the cytosol. tamoxifen,NADPH:oxygen oxidoreductase (N-oxide-forming) (EC 1.14.13.8), encoded by kit:CFP65_0598.
Subsystem: Drug metabolism - cytochrome P450

- H+ + GDP-mannose + Dolichyl phosphate <-> Dolichyl phosphate D-mannose + GDP in the cytosol. GDPmannose:dolichyl-phosphate O-beta-D-mannosyltransferase (EC 2.4.1.83), encoded by cax:CATYP_05330 or ges:VT84_36270 or rce:RC1_1918 or pbu:L21SP3_00693.
Subsystem: N-Glycan biosynthesis

- Inositol 1-phosphate + H2O -> L-Inositol + Phosphate in the cytosol. 1D-myo-Inositol 1-phosphate phosphohydrolase (EC 3.1.3.25), encoded by cax:CATYP_07085.
- Inositol 4-phosphate + H2O -> Phosphate + L-Inositol in the cytosol. 1D-myo-Inositol 4-phosphate phosphohydrolase (EC 3.1.3.25), encoded by cax:CATYP_07085.
Subsystem: Inositol phosphate metabolism

- Luteolin 7-O-[beta-D-glucuronosyl-(1->2)-beta-D-glucuronide]-4'-O-beta-D- glucuronide + H2O <-> Luteolin 7-O-beta-D-diglucuronide + beta-D-Glucuronic acid in the cytosol. beta-D-glucuronoside glucuronosohydrolase (EC 3.2.1.31), encoded by cmq:B840_10115.
Subsystem: Flavone and flavonol biosynthesis

- H2O + (R)-Prunasin <-> Mandelonitrile + ALPHA-D-GLUCOSE in the cytosol. (R)-Prunasin beta-D-glucohydrolase (EC 3.2.1.118), encoded by cax:CATYP_01435 or noa:BKM31_32915 or mfol:DXT68_14260.
- (R)-Prunasin + ALPHA-D-GLUCOSE <-> (R)-Amygdalin + H2O in the cytosol. amygdalin beta-glucosidase (EC 3.2.1.117), encoded by cax:CATYP_01435 or noa:BKM31_32915 or mfol:DXT68_14260.
Subsystem: Cyanoamino acid metabolism

- beta-D-Glucosyl-2-coumarinate + H2O <-> 2-Coumarinate + beta-D-Glucose in the cytosol. Beta-D-Glucosyl-2-Coumarinate Glucohydrolase (EC 3.2.1.21), encoded by cax:CATYP_01435 or noa:BKM31_32915 or mfol:DXT68_14260.
- 5-Hydroxyferuloyl-CoA + S-Adenosyl-L-methionine <-> Sinapoyl-CoA + S-Adenosyl-homocysteine + H+ in the cytosol. S-Adenosyl-L-Methionine:Caffeoyl-Coa 3-O-Methyltransferase (EC 2.1.1.104), encoded by stp:Strop_0850.
Subsystem: Phenylpropanoid biosynthesis

- Demethylphosphinothricin + Acetyl-CoA <-> N-Adpt + CoA + H+ in the cytosol. acetyl-CoA:demethylphosphinothricin N-acetyltransferase (EC 2.3.1.-, 2.3.1.183), encoded by sfk:KY5_3412.
Subsystem: Phosphonate and phosphinate metabolism

- Phosphate + Acetyl-CoA <-> Acetylphosphate + CoA in the cytosol. Acetyl-Coa:Phosphate Acetyltransferase (EC 2.3.1.8), encoded by cax:CATYP_09280.
- ATP + Acetate <-> ADP + Acetylphosphate in the cytosol. Acetate Kinase (Ec:2.7.2.1) (EC 2.7.2.15), encoded by cax:CATYP_09275.
Subsystem: Taurine and hypotaurine metabolism

- H+ + H2CO3 <-> H2O + CO2 in the cytosol. Carbonic acid hydro-lyase (EC 4.2.1.1), encoded by acta:C1701_21735 or cax:CATYP_09005.
Subsystem: cyanate degradation

- 2-Oxepanone + H2O -> 6-Hydroxyhexanoate + H+ in the cytosol. epsilon-Caprolactone lactonohydrolase (EC 3.1.1.-, 3.1.1.17), encoded by lmoi:VV02_08280.
Subsystem: Caprolactam degradation

- UDP-N-acetylglucosamine + Undecaprenylphosphate <-> Undecaprenyl diphospho N-acetyl-glucosamine + UMP in the cytosol. Udp-N-Acetyl-D-Glucosamine:Undecaprenyl-Phosphate N-Acetyl-D-Glucosamine Phosphotransferase (EC 2.7.8.33), encoded by cax:CATYP_06405.
Subsystem: enterobacterial common antigen biosynthesis

- 4-Chlorocatechol + O2 -> 5-Chloro-2-hydroxymuconic semialdehyde + H+ in the cytosol. rxn03706 (EC 1.13.11.2), encoded by cax:CATYP_02965.
Subsystem: Chlorocyclohexane and chlorobenzene degradation

- Glycerone + Phosphoenolpyruvate -> Pyruvate + Glycerone-phosphate in the cytosol. Phosphoenolpyruvate:glycerone phosphotransferase (EC 2.7.1.121), encoded by mmed:Mame_02107 or cpeg:CPELA_10950.
Subsystem: glycerol degradation V

- Ceramide + H2O <-> Sphingoid + Fatty acid in the cytosol. N-Acylsphingosine amidohydrolase (EC 3.5.1.23), encoded by dit:C3V38_07485.
- Sulfatide + H2O <-> Cerebroside + Sulfate + H+ in the cytosol. Sulfatide sulfohydrolase (EC 3.1.6.1, 3.1.6.8), encoded by vir:X953_15095.
Subsystem: Sphingolipid metabolism

- H+ + (2S)-2-hydroxy-2-methyl-3-oxobutanoate -> (-)-acetoin + CO2 in the cytosol. (S)-2-Hydroxy-2-Methyl-3-Oxobutanoate Carboxy-Lyase (EC 4.1.1.5), encoded by cax:CATYP_06805.
Subsystem: Butanoate metabolism

- 4-Hydroxy-2-ketopimelate <-> Pyruvate + 4-Oxobutanoate in the cytosol. 4-Hydroxy-2-Oxo-Heptandioate Succinate Semialdehyde-Lyase (Pyruvate-Forming) (EC 4.1.2.-, 4.1.2.52), encoded by cax:CATYP_02975.
Subsystem: 4-hydroxyphenylacetate degradation

- Estrone 3-sulfate + H2O -> Estrone + Sulfate + H+ in the cytosol. Estrone 3-sulfate sulfohydrolase (EC 3.1.6.1, 3.1.6.2), encoded by vir:X953_15095.
Subsystem: Steroid hormone biosynthesis

- Isopentenyldiphosphate + Farnesyldiphosphate -> trans,trans,cis-Geranylgeranyl diphosphate + PPi + H+ in the cytosol. Farnesyl Diphosphate:Isopentenyl Diphosphate Farnesyl Cistransferase (EC 2.5.1.-), no gene assigned.
Subsystem: rubber biosynthesis

- H2O + Geranyldiphosphate <-> Fenchyl alcohol + PPi + H+ in the cytosol. Geranyl-Diphosphate Diphosphate-Lyase [Cyclizing, (-)-Endo-Fenchol-Forming] (EC 4.2.3.10), no gene assigned.
Subsystem: Monoterpenoid biosynthesis

- p-Aminophenol + H2O + H+ <-> NH3 + Quinol in the cytosol. benzene-1,4-diol synthase (EC 3.5.4.-), no gene assigned.
Subsystem: 4-aminophenol degradation

- 2 Fe2+ [extracellular] <-> 2 Fe2+ [cytosol]. RXN-9458.ce, no gene assigned.
Subsystem: iron reduction and absorption

- 4-Hydroxyphenylacetate + H2O <-> Acetate + Quinol in the cytosol. 4-Hydroxyphenylacetate Hydrolase (EC 3.1.1.-, 3.1.1.2), no gene assigned.
Subsystem: Bisphenol degradation

- 2 NO <-> O2 + N2 in the cytosol. R09996, no gene assigned.
Subsystem: nitrite-dependent anaerobic methane oxidation

- Geranyldiphosphate -> (-)-beta-Phellandrene + PPi + H+ in the cytosol. (-)-Beta-Phellandrene Synthase (EC 4.2.3.52), no gene assigned.
Subsystem: oleoresin monoterpene volatiles biosynthesis

- Isobutyryl-CoA + 9 NADPH + 8 H+ + 2 Malonyl-acyl-carrierprotein- <-> (E)-8-methyl-6-nonenoate + 5 H2O + 9 NADP + CoA + 2 ACP in the cytosol. rxn41088_c, no gene assigned.
- 3 H2O + H+ + Isobutyryl-CoA + 2 Malonyl-acyl-carrierprotein- <-> 4 O2 + CoA + 2 ACP + (E)-8-methyl-6-nonenoate in the cytosol. RXN-8926, no gene assigned.
Subsystem: capsaicin biosynthesis

- Glycerol-3-phosphate + strcoa <-> CoA + 1-octadecanoyl-sn-glycerol 3-phosphate in the cytosol. Acyl-Coa:Sn-Glycerol-3-Phosphate 1-O-Acyltransferase (EC 2.3.1.15), no gene assigned.
Subsystem: superpathway of phospholipid biosynthesis I (bacteria)

- Pyruvate + L-Aspartate4-semialdehyde -> Dihydrodipicolinate + 2 H2O + H+ in the cytosol. L-Aspartate-4-Semialdehyde Hydro-Lyase (Adding Pyruvate And Cyclizing) (EC 4.2.1.52), no gene assigned.
Subsystem: L-lysine biosynthesis I

- Decanoate + ATP + ACP <-> PPi + AMP + H+ + Decanoyl-ACP in the cytosol. acyl-[acyl-carrier-protein] synthetase  (n-C10:0) (EC 6.2.1.20), no gene assigned.
Subsystem: 9-decynoate biosynthesis

- (2S)-2,3-bis{[(3R,7R,11R)-3,7,11,15-tetramethylhexadecyl]oxy}propyl phosphate + 8 NAD(P)+ <-> 2,3-Bis-O-(geranylgeranyl)glycerol 1-phosphate + 8 H+ + 8 NADH-P-OR-NOP in the cytosol. rxn46348_c (EC 1.3.1.101), no gene assigned.
- 16 Oxidized-ferredoxins + (2S)-2,3-bis{[(3R,7R,11R)-3,7,11,15-tetramethylhexadecyl]oxy}propyl phosphate <-> 16 H+ + 2,3-Bis-O-(geranylgeranyl)glycerol 1-phosphate + 16 Reduced-ferredoxins in the cytosol. rxn45744_c, no gene assigned.
Subsystem: archaetidylserine and archaetidylethanolamine biosynthesis

- Nitrite [extracellular] + Nitrate [extracellular] <-> Nitrite [cytosol] + Nitrate [cytosol]. Trans-Rxn0-239.Cp, no gene assigned.
Subsystem: nitrate reduction I (denitrification)

- Undecaprenyl diphospho N-acetyl-glucosamine + UDP-N-acetyl-D-mannosamine <-> N-Acetyl-beta-D-mannosaminyl-1,4-N-acetyl-D- glucosaminyldiphosphoundecaprenol + UDP in the cytosol. Udp-N-Acetyl-D-Mannosamine:N-Acetyl-Beta-D-Glucosaminyldiphosphoundecaprenol Beta-1,4-N-Acetylmannosaminyltransferase (EC 2.4.1.187), no gene assigned.
Subsystem: poly(ribitol phosphate) wall teichoic acid biosynthesis I (B. subtilis)

- NAD + 2 H2 + 2 Oxidized-ferredoxins <-> NADH + 3 H+ + 2 Reduced-ferredoxins in the cytosol. bifurcating [FeFe] hydrogenase (EC 1.12.1.4), no gene assigned.
Subsystem: hydrogen production I